Microbial metabolism in diverse environments - Candidatus Pantoea carbekii US
KEGG pathway pck01120
Organism: Candidatus Pantoea carbekii US (Prokaryotes > Bacteria > Enterobacteria > Pantoea)
The steps and any description are KEGG's general ones. This genome's genes are matched to them by orthology.
Class: Pathway map

## Pentose phosphate pathway (Pentose phosphate cycle) (module M00004, complete in this genome)
Step 1: beta-D-Glucose 6-phosphate <=> D-Glucono-1,5-lactone 6-phosphate. beta-D-Glucose 6-phosphate + NADP+ <=> D-Glucono-1,5-lactone 6-phosphate + NADPH + H+ (R02736, EC 1.1.1.363, 1.1.1.49). Catalysed by glucose-6-phosphate 1-dehydrogenase: BMSBPS_0228. Alternatively: beta-D-Glucose 6-phosphate + NAD+ <=> D-Glucono-1,5-lactone 6-phosphate + NADH + H+ (R10907, EC 1.1.1.363). Catalysed by glucose-6-phosphate 1-dehydrogenase: BMSBPS_0228.
Step 2: D-Glucono-1,5-lactone 6-phosphate <=> 6-Phospho-D-gluconate. D-Glucono-1,5-lactone 6-phosphate + H2O <=> 6-Phospho-D-gluconate (R02035, EC 3.1.1.31). Catalysed by 6-phosphogluconolactonase: BMSBPS_0376.
Step 3: 6-Phospho-D-gluconate <=> D-Ribulose 5-phosphate. 6-Phospho-D-gluconate + NADP+ <=> D-Ribulose 5-phosphate + CO2 + NADPH + H+ (R01528, EC 1.1.1.44). Catalysed by 6-phosphogluconate dehydrogenase: BMSBPS_0196. Alternatively: 6-Phospho-D-gluconate + NAD+ <=> D-Ribulose 5-phosphate + CO2 + NADH + H+ (R10221, EC 1.1.1.343). Catalysed by 6-phosphogluconate dehydrogenase: BMSBPS_0196.
Step 4: D-Ribulose 5-phosphate <=> D-Xylulose 5-phosphate (R01529, EC 5.1.3.1). Catalysed by ribulose-phosphate 3-epimerase: BMSBPS_0680.
Step 5: From the product of step 3: D-Ribulose 5-phosphate <=> D-Ribose 5-phosphate. D-Ribose 5-phosphate <=> D-Ribulose 5-phosphate (R01056, EC 5.3.1.6). Catalysed by ribose 5-phosphate isomerase A: BMSBPS_0601.
Step 6: D-Ribose 5-phosphate + D-Xylulose 5-phosphate <=> Sedoheptulose 7-phosphate + D-Glyceraldehyde 3-phosphate. Sedoheptulose 7-phosphate + D-Glyceraldehyde 3-phosphate <=> D-Ribose 5-phosphate + D-Xylulose 5-phosphate (R01641, EC 2.2.1.1). Catalysed by transketolase: BMSBPS_0598.
Step 7: Sedoheptulose 7-phosphate + D-Glyceraldehyde 3-phosphate <=> D-Erythrose 4-phosphate + D-Fructose 6-phosphate (R08575, EC 2.2.1.2). Catalysed by transaldolase: BMSBPS_0133.
Step 8: D-Erythrose 4-phosphate + D-Xylulose 5-phosphate <=> D-Fructose 6-phosphate + D-Glyceraldehyde 3-phosphate. D-Fructose 6-phosphate + D-Glyceraldehyde 3-phosphate <=> D-Erythrose 4-phosphate + D-Xylulose 5-phosphate (R01067, EC 2.2.1.1). Catalysed by transketolase: BMSBPS_0598.
Step 9: D-Fructose 6-phosphate <=> alpha-D-Glucose 6-phosphate. alpha-D-Glucose 6-phosphate <=> D-Fructose 6-phosphate (R13199, EC 5.3.1.9). Catalysed by glucose-6-phosphate isomerase: BMSBPS_0584.
Step 10: alpha-D-Glucose 6-phosphate <=> beta-D-Glucose 6-phosphate (R02739, EC 5.3.1.9). Catalysed by glucose-6-phosphate isomerase: BMSBPS_0584.

## Assimilatory sulfate reduction, sulfate => H2S (module M00176, complete in this genome)
Step 1: Sulfate <=> Adenylyl sulfate. ATP + Sulfate <=> Diphosphate + Adenylyl sulfate (R00529, EC 2.7.7.4). Catalysed by sulfate adenylyltransferase subunit 1: BMSBPS_0635; sulfate adenylyltransferase subunit 2: BMSBPS_0634.
Step 2: Adenylyl sulfate <=> 3'-Phosphoadenylyl sulfate. ATP + Adenylyl sulfate <=> ADP + 3'-Phosphoadenylyl sulfate (R00509, EC 2.7.1.25). Catalysed by adenylylsulfate kinase: BMSBPS_0636.
Step 3: 3'-Phosphoadenylyl sulfate <=> Sulfite. Thioredoxin + 3'-Phosphoadenylyl sulfate <=> Thioredoxin disulfide + Sulfite + Adenosine 3',5'-bisphosphate (R02021, EC 1.8.4.8). Catalysed by phosphoadenosine phosphosulfate reductase: BMSBPS_0632.
Step 4: Sulfite <=> Hydrogen sulfide. Hydrogen sulfide + 3 NADP+ + 3 H2O <=> Sulfite + 3 NADPH + 3 H+ (R00858, EC 1.8.1.2). Catalysed by sulfite reductase (NADPH) flavoprotein alpha-component: BMSBPS_0630; sulfite reductase (NADPH) hemoprotein beta-component: BMSBPS_0631.

## Reductive pentose phosphate cycle (Calvin cycle) (module M00165, partly present)
Step 1: CO2 + D-Ribulose 1,5-bisphosphate <=> 3-Phospho-D-glycerate. Reaction R00024. No gene is listed for this step.
Step 2: 3-Phospho-D-glycerate <=> 3-Phospho-D-glyceroyl phosphate. ATP + 3-Phospho-D-glycerate <=> ADP + 3-Phospho-D-glyceroyl phosphate (R01512, EC 2.7.2.3). Catalysed by phosphoglycerate kinase: BMSBPS_0599.
Step 3: 3-Phospho-D-glyceroyl phosphate <=> D-Glyceraldehyde 3-phosphate. D-Glyceraldehyde 3-phosphate + Orthophosphate + NAD+ <=> 3-Phospho-D-glyceroyl phosphate + NADH + H+ (R01061, EC 1.2.1.12). Catalysed by glyceraldehyde 3-phosphate dehydrogenase (phosphorylating): BMSBPS_0241.
Step 4: D-Glyceraldehyde 3-phosphate <=> Glycerone phosphate (R01015, EC 5.3.1.1). Catalysed by triosephosphate isomerase (TIM): BMSBPS_0568.
Step 5: D-Glyceraldehyde 3-phosphate + Glycerone phosphate <=> D-Fructose 1,6-bisphosphate. D-Fructose 1,6-bisphosphate <=> Glycerone phosphate + D-Glyceraldehyde 3-phosphate (R01068, EC 4.1.2.13). Catalysed by fructose-bisphosphate aldolase, class II: BMSBPS_0600.
Step 6: D-Fructose 1,6-bisphosphate <=> D-Fructose 6-phosphate. Reaction R00762. No gene is listed for this step.
Step 7: D-Fructose 6-phosphate + D-Glyceraldehyde 3-phosphate <=> D-Erythrose 4-phosphate + D-Xylulose 5-phosphate. Reaction R01067 (BMSBPS_0598), as in step 8 of module M00004.
Step 8: D-Erythrose 4-phosphate + Glycerone phosphate <=> Sedoheptulose 1,7-bisphosphate. Sedoheptulose 1,7-bisphosphate <=> Glycerone phosphate + D-Erythrose 4-phosphate (R01829, EC 4.1.2.13). Catalysed by fructose-bisphosphate aldolase, class II: BMSBPS_0600.
Step 9: From the product of step 7: D-Erythrose 4-phosphate + D-Fructose 6-phosphate <=> Sedoheptulose 7-phosphate + D-Glyceraldehyde 3-phosphate. Reaction R08575 (BMSBPS_0133), as in step 7 of module M00004.
Step 10: From the product of step 8: Sedoheptulose 1,7-bisphosphate <=> Sedoheptulose 7-phosphate. Reaction R01845. No gene is listed for this step.
Step 11: Sedoheptulose 7-phosphate + D-Glyceraldehyde 3-phosphate <=> D-Ribose 5-phosphate + D-Xylulose 5-phosphate. Reaction R01641 (BMSBPS_0598), as in step 6 of module M00004.
Step 12: D-Ribose 5-phosphate <=> D-Ribulose 5-phosphate. Reaction R01056 (BMSBPS_0601), as in step 5 of module M00004.
Step 13: From the product of step 11: D-Xylulose 5-phosphate <=> D-Ribulose 5-phosphate. Reaction R01529 (BMSBPS_0680), as in step 4 of module M00004.
Step 14: D-Ribulose 5-phosphate <=> D-Ribulose 1,5-bisphosphate. Reaction R01523. No gene is listed for this step.

## Further reactions
* Acetyl-CoA <=> Malonyl-CoA. ATP + Acetyl-CoA + HCO3- <=> ADP + Orthophosphate + Malonyl-CoA (R00742, EC 6.4.1.2). Catalysed by acetyl-CoA carboxylase, biotin carboxylase subunit: BMSBPS_0732; acetyl-CoA carboxylase carboxyl transferase subunit alpha: BMSBPS_0060; acetyl-CoA carboxylase carboxyl transferase subunit beta: BMSBPS_0163; acetyl-CoA carboxylase biotin carboxyl carrier protein: BMSBPS_0733.
* Succinate <=> Fumarate. Quinone + Succinate <=> Hydroquinone + Fumarate (R02164, EC 1.3.5.1). Catalysed by succinate dehydrogenase flavoprotein subunit: BMSBPS_0386; succinate dehydrogenase iron-sulfur subunit: BMSBPS_0385; succinate dehydrogenase cytochrome b subunit: BMSBPS_0388; succinate dehydrogenase membrane anchor subunit: BMSBPS_0387.
* Fumarate <=> (S)-Malate. (S)-Malate <=> Fumarate + H2O (R01082, EC 4.2.1.2). Catalysed by fumarate hydratase, class II: BMSBPS_0265.
* Oxaloacetate <=> (S)-Malate. (S)-Malate + NAD+ <=> Oxaloacetate + NADH + H+ (R00342, EC 1.1.1.37). Catalysed by malate dehydrogenase: BMSBPS_0741.
* Succinate <=> Succinyl-CoA. ATP + Succinate + CoA <=> ADP + Orthophosphate + Succinyl-CoA (R00405, EC 6.2.1.5). Catalysed by succinyl-CoA synthetase alpha subunit: BMSBPS_0381; succinyl-CoA synthetase beta subunit: BMSBPS_0382.
* 2-Oxoglutarate <=> Isocitrate. Isocitrate + NADP+ <=> 2-Oxoglutarate + CO2 + NADPH + H+ (R00267, EC 1.1.1.42). Catalysed by isocitrate dehydrogenase: BMSBPS_0299.
* Isocitrate <=> cis-Aconitate. Isocitrate <=> cis-Aconitate + H2O (R01900, EC 4.2.1.3). Catalysed by aconitate hydratase: BMSBPS_0257.
* cis-Aconitate <=> Citrate. Citrate <=> cis-Aconitate + H2O (R01325, EC 4.2.1.3). Catalysed by aconitate hydratase: BMSBPS_0257.
* Oxaloacetate + Acetyl-CoA <=> Citrate. Citrate + CoA <=> Acetyl-CoA + H2O + Oxaloacetate (R00351, EC 2.3.3.1). Catalysed by citrate synthase: BMSBPS_0389.
* Isocitrate <=> Oxalosuccinate. Isocitrate + NADP+ <=> Oxalosuccinate + NADPH + H+ (R01899, EC 1.1.1.42). Catalysed by isocitrate dehydrogenase: BMSBPS_0299.
* Oxalosuccinate <=> 2-Oxoglutarate. Oxalosuccinate <=> 2-Oxoglutarate + CO2 (R00268, EC 1.1.1.42). Catalysed by isocitrate dehydrogenase: BMSBPS_0299.
* 2-Oxoglutarate <=> L-Glutamate. L-Glutamate + NADP+ + H2O <=> 2-Oxoglutarate + Ammonia + NADPH + H+ (R00248, EC 1.4.1.3). Catalysed by glutamate dehydrogenase (NAD(P)+): gdhA (BMSBPS_p0006).
* Glycine <=> L-Serine. 5,10-Methylenetetrahydrofolate + Glycine + H2O <=> Tetrahydrofolate + L-Serine (R00945, EC 2.1.2.1). Catalysed by glycine hydroxymethyltransferase: BMSBPS_0037.
* 2-Phospho-D-glycerate <=> Phosphoenolpyruvate. 2-Phospho-D-glycerate <=> Phosphoenolpyruvate + H2O (R00658, EC 4.2.1.11). Catalysed by enolase 1/2/3: BMSBPS_0627.
* 10-Formyltetrahydrofolate <=> 5,10-Methenyltetrahydrofolate. 5,10-Methenyltetrahydrofolate + H2O <=> 10-Formyltetrahydrofolate + H+ (R01655, EC 3.5.4.9). Catalysed by methylenetetrahydrofolate dehydrogenase (NADP+) / methenyltetrahydrofolate cyclohydrolase: BMSBPS_0414.
* 5,10-Methenyltetrahydrofolate <=> 5,10-Methylenetetrahydrofolate. 5,10-Methylenetetrahydrofolate + NADP+ <=> 5,10-Methenyltetrahydrofolate + NADPH (R01220, EC 1.5.1.5). Catalysed by methylenetetrahydrofolate dehydrogenase (NADP+) / methenyltetrahydrofolate cyclohydrolase: BMSBPS_0414.
* 5,10-Methylenetetrahydrofolate <=> 5-Methyltetrahydrofolate. 5-Methyltetrahydrofolate + NAD+ <=> 5,10-Methylenetetrahydrofolate + NADH + H+ (R07168, EC 1.5.1.54). Catalysed by methylenetetrahydrofolate reductase (NADH): BMSBPS_0576.
* (2R)-3-Sulfolactate <=> 3-Sulfopyruvate. (2R)-3-Sulfolactate + NAD+ <=> 3-Sulfopyruvate + NADH + H+ (R07136, EC 1.1.1.37). Catalysed by malate dehydrogenase: BMSBPS_0741.
* L-Aspartate <=> 4-Phospho-L-aspartate. ATP + L-Aspartate <=> ADP + 4-Phospho-L-aspartate (R00480, EC 2.7.2.4). Catalysed by aspartate kinase: BMSBPS_0585; bifunctional aspartokinase / homoserine dehydrogenase 1: BMSBPS_0136.
* 4-Phospho-L-aspartate <=> L-Aspartate 4-semialdehyde. L-Aspartate 4-semialdehyde + Orthophosphate + NADP+ <=> 4-Phospho-L-aspartate + NADPH + H+ (R02291, EC 1.2.1.11). Catalysed by aspartate-semialdehyde dehydrogenase: BMSBPS_0587.
* D-Fructose 6-phosphate <=> D-Fructose 1,6-bisphosphate. ATP + D-Fructose 6-phosphate <=> ADP + D-Fructose 1,6-bisphosphate (R00756, EC 2.7.1.11). Catalysed by 6-phosphofructokinase 1: BMSBPS_0567.
* Oxaloacetate <=> Phosphoenolpyruvate. ATP + Oxaloacetate <=> ADP + Phosphoenolpyruvate + CO2 (R00341, EC 4.1.1.49). Catalysed by phosphoenolpyruvate carboxykinase (ATP): BMSBPS_0669.
* Pyruvate <=> Phosphoenolpyruvate. ATP + Pyruvate <=> ADP + Phosphoenolpyruvate (R00200, EC 2.7.1.40). Catalysed by pyruvate kinase: BMSBPS_0280.
* Pyruvate <=> Acetyl-CoA. Pyruvate + CoA + NAD+ <=> Acetyl-CoA + CO2 + NADH + H+ (R00209, EC 1.2.1.104). Catalysed by pyruvate dehydrogenase E1 component: BMSBPS_0090; dihydrolipoyl dehydrogenase: BMSBPS_0088; pyruvate dehydrogenase E2 component (dihydrolipoyllysine-residue acetyltransferase): BMSBPS_0089.
* L-Glutamate <=> 2-Oxoglutarate. L-Glutamate + NAD+ + H2O <=> 2-Oxoglutarate + Ammonia + NADH + H+ (R00243, EC 1.4.1.3). Catalysed by glutamate dehydrogenase (NAD(P)+): gdhA.
* 2-Oxoglutarate <=> Succinyl-CoA. 2-Oxoglutarate + CoA + NAD+ <=> Succinyl-CoA + CO2 + NADH + H+ (R08549, EC 1.2.1.105). Catalysed by 2-oxoglutarate dehydrogenase E1 component: BMSBPS_0384; dihydrolipoyl dehydrogenase: BMSBPS_0088; 2-oxoglutarate dehydrogenase E2 component (dihydrolipoamide succinyltransferase): BMSBPS_0383.
* L-Glutamate <=> L-Glutamyl-tRNA(Glu). tRNA(Glu) + L-Glutamate + ATP <=> L-Glutamyl-tRNA(Glu) + Diphosphate + AMP (R05578, EC 6.1.1.17). Catalysed by glutamyl-tRNA synthetase: BMSBPS_0148.
* Porphobilinogen <=> Hydroxymethylbilane. 4 Porphobilinogen + H2O <=> Hydroxymethylbilane + 4 Ammonia (R00084, EC 2.5.1.61). Catalysed by hydroxymethylbilane synthase: BMSBPS_0475.
* Hydroxymethylbilane <=> Uroporphyrinogen III. Hydroxymethylbilane <=> Uroporphyrinogen III + H2O (R03165, EC 4.2.1.75). Catalysed by uroporphyrinogen-III synthase: BMSBPS_0476.
* Uroporphyrinogen III <=> Precorrin 2. 2 S-Adenosyl-L-methionine + Uroporphyrinogen III <=> 2 S-Adenosyl-L-homocysteine + Precorrin 2 (R03194, EC 2.1.1.107). Catalysed by uroporphyrin-III C-methyltransferase / precorrin-2 dehydrogenase / sirohydrochlorin ferrochelatase: BMSBPS_0633.
* Precorrin 2 <=> Sirohydrochlorin. Precorrin 2 + NAD+ <=> Sirohydrochlorin + NADH + H+ (R03947, EC 1.3.1.76). Catalysed by uroporphyrin-III C-methyltransferase / precorrin-2 dehydrogenase / sirohydrochlorin ferrochelatase: BMSBPS_0633.
* 3-Phospho-D-glycerate <=> 3-Phosphonooxypyruvate. 3-Phospho-D-glycerate + NAD+ <=> 3-Phosphonooxypyruvate + NADH + H+ (R01513, EC 1.1.1.95). Catalysed by D-3-phosphoglycerate dehydrogenase / 2-oxoglutarate reductase: BMSBPS_0602.
* D-Ribose 5-phosphate <=> 5-Phospho-alpha-D-ribose 1-diphosphate. ATP + D-Ribose 5-phosphate <=> AMP + 5-Phospho-alpha-D-ribose 1-diphosphate (R01049, EC 2.7.6.1). Catalysed by ribose-phosphate pyrophosphokinase: BMSBPS_0214.
* L-Serine <=> O-Acetyl-L-serine. L-Serine + Acetyl-CoA <=> O-Acetyl-L-serine + CoA (R00586, EC 2.3.1.30). Catalysed by serine O-acetyltransferase: BMSBPS_0565.
* Hydrogen sulfide + O-Acetyl-L-serine <=> Acetate + L-Cysteine. O-Acetyl-L-serine + Hydrogen sulfide <=> L-Cysteine + Acetate (R00897, EC 2.5.1.47). Catalysed by cysteine synthase: BMSBPS_0014.
* L-Serine <=> 5,10-Methylenetetrahydromethanopterin. L-Serine + 5,6,7,8-Tetrahydromethanopterin <=> 5,10-Methylenetetrahydromethanopterin + Glycine + H2O (R09099, EC 2.1.2.1). Catalysed by glycine hydroxymethyltransferase: BMSBPS_0037.
* 2-Phospho-D-glycerate <=> 3-Phospho-D-glycerate (R01518, EC 5.4.2.11). Catalysed by 2,3-bisphosphoglycerate-dependent phosphoglycerate mutase: BMSBPS_0377.
* alpha-D-Glucose 6-phosphate <=> beta-D-Fructose 6-phosphate (R02740, EC 5.3.1.9). Catalysed by glucose-6-phosphate isomerase: BMSBPS_0584.
* 4-Hydroxybenzoate <=> Phenol. 4-Hydroxybenzoate <=> Phenol + CO2 (R01238, EC 4.1.1.61). Catalysed by flavin prenyltransferase: BMSBPS_0166.
* L-Aspartate 4-semialdehyde <=> (2S,4S)-4-Hydroxy-2,3,4,5-tetrahydrodipicolinate. L-Aspartate 4-semialdehyde + Pyruvate <=> (2S,4S)-4-Hydroxy-2,3,4,5-tetrahydrodipicolinate + H2O (R10147, EC 4.3.3.7). Catalysed by 4-hydroxy-tetrahydrodipicolinate synthase: BMSBPS_0024.
* (S)-Allantoin <=> Allantoate. (S)-Allantoin + H2O <=> Allantoate (R02425, EC 3.5.2.5). Catalysed by allantoinase: BMSBPS_0456.
* Ammonia <=> L-Glutamine. ATP + L-Glutamate + Ammonia <=> ADP + Orthophosphate + L-Glutamine (R00253, EC 6.3.1.2). Catalysed by glutamine synthetase: BMSBPS_0541.
* Allantoate <=> (S)-Ureidoglycine. Allantoate + H2O <=> (S)-Ureidoglycine + Ammonia + CO2 (R02423, EC 3.5.3.9). Catalysed by allantoate deiminase: BMSBPS_0450.
* (S)-Allantoin <=> (R)(-)-Allantoin (R03925, EC 5.1.99.3). Catalysed by allantoin racemase: BMSBPS_0457.
* 3'-Phosphoadenylyl sulfate <=> Adenylyl sulfate. 3'-Phosphoadenylyl sulfate + H2O <=> Adenylyl sulfate + Orthophosphate (R00508, EC 3.1.3.7). Catalysed by 3'(2'), 5'-bisphosphate nucleotidase: BMSBPS_0760.
* O-Succinyl-L-homoserine + Hydrogen sulfide <=> L-Homocysteine + Succinate (R01288, EC 2.5.1.48). Catalysed by cystathionine gamma-synthase: BMSBPS_0575.
* D-Glucose 1-phosphate <=> UDP-glucose. UTP + D-Glucose 1-phosphate <=> Diphosphate + UDP-glucose (R00289, EC 2.7.7.9). Catalysed by UTP--glucose-1-phosphate uridylyltransferase: BMSBPS_0242.
* UDP-glucose <=> UDP-glucuronate. UDP-glucose + H2O + 2 NAD+ <=> UDP-glucuronate + 2 NADH + 2 H+ (R00286, EC 1.1.1.22). Catalysed by UDPglucose 6-dehydrogenase: BMSBPS_0243.
* O-Phospho-L-serine <=> L-Serine. O-Phospho-L-serine + H2O <=> L-Serine + Orthophosphate (R00582, EC 3.1.3.3). Catalysed by phosphoserine phosphatase: BMSBPS_0140.
* D-Fructose 1-phosphate <=> Glycerone phosphate. D-Fructose 1-phosphate <=> Glycerone phosphate + D-Glyceraldehyde (R02568, EC 4.1.2.13). Catalysed by fructose-bisphosphate aldolase, class II: BMSBPS_0600.
* beta-D-Glucose <=> beta-D-Glucose 6-phosphate. ATP + beta-D-Glucose <=> ADP + beta-D-Glucose 6-phosphate (R01600, EC 2.7.1.2). Catalysed by glucokinase: BMSBPS_0154.
* alpha-D-Glucose <=> alpha-D-Glucose 6-phosphate. ATP + alpha-D-Glucose <=> ADP + alpha-D-Glucose 6-phosphate (R01786, EC 2.7.1.2). Catalysed by glucokinase: BMSBPS_0154.
* D-Glucose 1-phosphate <=> alpha-D-Glucose 6-phosphate (R00959, EC 5.4.2.2). Catalysed by phosphoglucomutase: BMSBPS_0391.
* Pyridoxamine <=> Pyridoxal. Pyridoxamine + H2O + Oxygen <=> Pyridoxal + Ammonia + Hydrogen peroxide (R01710, EC 1.4.3.5). Catalysed by pyridoxamine 5'-phosphate oxidase: BMSBPS_0274.
* Pyridoxine <=> Pyridoxal. Pyridoxine + Oxygen <=> Pyridoxal + Hydrogen peroxide (R01711, EC 1.4.3.5). Catalysed by pyridoxamine 5'-phosphate oxidase: BMSBPS_0274.
* L-Homoserine <=> O-Phospho-L-homoserine. ATP + L-Homoserine <=> ADP + O-Phospho-L-homoserine (R01771, EC 2.7.1.39). Catalysed by homoserine kinase: BMSBPS_0135.
* O-Phospho-L-homoserine <=> L-Threonine. O-Phospho-L-homoserine + H2O <=> L-Threonine + Orthophosphate (R01466, EC 4.2.3.1). Catalysed by threonine synthase: BMSBPS_0134.
* L-Homoserine <=> L-Aspartate 4-semialdehyde. L-Homoserine + NAD+ <=> L-Aspartate 4-semialdehyde + NADH + H+ (R01773, EC 1.1.1.3). Catalysed by bifunctional aspartokinase / homoserine dehydrogenase 1: BMSBPS_0136.
* L-Homoserine <=> L-Aspartate 4-semialdehyde. L-Homoserine + NADP+ <=> L-Aspartate 4-semialdehyde + NADPH + H+ (R01775, EC 1.1.1.3). Catalysed by bifunctional aspartokinase / homoserine dehydrogenase 1: BMSBPS_0136.
* L-Homoserine <=> O-Succinyl-L-homoserine. Succinyl-CoA + L-Homoserine <=> CoA + O-Succinyl-L-homoserine (R01777, EC 2.3.1.46). Catalysed by homoserine O-succinyltransferase/O-acetyltransferase: BMSBPS_0583.
* N-Succinyl-LL-2,6-diaminoheptanedioate <=> LL-2,6-Diaminoheptanedioate. N-Succinyl-LL-2,6-diaminoheptanedioate + H2O <=> Succinate + LL-2,6-Diaminoheptanedioate (R02734, EC 3.5.1.18). Catalysed by succinyl-diaminopimelate desuccinylase: BMSBPS_0022.
* LL-2,6-Diaminoheptanedioate <=> meso-2,6-Diaminoheptanedioate (R02735, EC 5.1.1.7). Catalysed by diaminopimelate epimerase: BMSBPS_0474.
* meso-2,6-Diaminoheptanedioate <=> L-Lysine. meso-2,6-Diaminoheptanedioate <=> L-Lysine + CO2 (R00451, EC 4.1.1.20). Catalysed by diaminopimelate decarboxylase: BMSBPS_0611.
* Oxamate + Carbamoyl phosphate <=> Oxalureate. Carbamoyl phosphate + Oxamate <=> Orthophosphate + Oxalureate (R02937, EC 2.1.3.5). Catalysed by oxamate carbamoyltransferase: BMSBPS_0454.
* O-Phospho-L-serine <=> 3-Phosphonooxypyruvate. O-Phospho-L-serine + 2-Oxoglutarate <=> 3-Phosphonooxypyruvate + L-Glutamate (R04173, EC 2.6.1.52). Catalysed by phosphoserine aminotransferase: BMSBPS_0355.
* 2,3,4,5-Tetrahydrodipicolinate <=> (2S,4S)-4-Hydroxy-2,3,4,5-tetrahydrodipicolinate. 2,3,4,5-Tetrahydrodipicolinate + NAD+ + H2O <=> (2S,4S)-4-Hydroxy-2,3,4,5-tetrahydrodipicolinate + NADH + H+ (R04198, EC 1.17.1.8). Catalysed by 4-hydroxy-tetrahydrodipicolinate reductase: BMSBPS_0124.
* 2,3,4,5-Tetrahydrodipicolinate <=> (2S,4S)-4-Hydroxy-2,3,4,5-tetrahydrodipicolinate. 2,3,4,5-Tetrahydrodipicolinate + NADP+ + H2O <=> (2S,4S)-4-Hydroxy-2,3,4,5-tetrahydrodipicolinate + NADPH + H+ (R04199, EC 1.17.1.8). Catalysed by 4-hydroxy-tetrahydrodipicolinate reductase: BMSBPS_0124.
* 2,3,4,5-Tetrahydrodipicolinate <=> N-Succinyl-2-L-amino-6-oxoheptanedioate. Succinyl-CoA + 2,3,4,5-Tetrahydrodipicolinate + H2O <=> CoA + N-Succinyl-2-L-amino-6-oxoheptanedioate (R04365, EC 2.3.1.117). Catalysed by 2,3,4,5-tetrahydropyridine-2,6-dicarboxylate N-succinyltransferase: BMSBPS_0077.
* Gallate <=> 1,2,3-Trihydroxybenzene. Gallate <=> 1,2,3-Trihydroxybenzene + CO2 (R03247, EC 4.1.1.59). Catalysed by gallate decarboxylase subunit C: ubiD (BMSBPS_p0009).
* Oxamate <=> Ammonia + Oxalate. Oxamate + H2O <=> Oxalate + Ammonia (R11617, EC 3.5.1.126). Catalysed by oxamate amidohydrolase: BMSBPS_0452.

## Modules complete in this genome
* Pentose phosphate pathway (Pentose phosphate cycle) (M00004)
* Pentose phosphate pathway, oxidative phase, glucose-6P => ribulose-5P (M00006)
* Pentose phosphate pathway, non-oxidative phase, fructose-6P => ribose-5P (M00007)
* Assimilatory sulfate reduction, sulfate => H2S (M00176)
